# Glyoxylate and dicarboxylate metabolism - Coxiella burnetii CbuG_Q212
KEGG pathway cbg00630
Organism: Coxiella burnetii CbuG_Q212 (Prokaryotes > Bacteria > other Gammaproteobacteria > Coxiella)
Genes are placed on KEGG's reference pathway by orthology. The organism may not use every step.
Class: Metabolism > Carbohydrate metabolism

[Glyoxylate cycle (module M00012, partly present)]
Step 1: Acetyl-CoA + Oxaloacetate <=> Citrate. Citrate + CoA <=> Acetyl-CoA + H2O + Oxaloacetate (R00351, EC 2.3.3.1, 2.3.3.5). Catalysed by citrate synthase: gltA (CbuG_0605); 2-methylcitrate synthase: prpC (CbuG_1229).
Step 2: Citrate <=> cis-Aconitate. Citrate <=> cis-Aconitate + H2O (R01325, EC 4.2.1.3). Catalysed by aconitate hydratase: acnA (CbuG_0101).
Step 3: cis-Aconitate <=> Isocitrate. Isocitrate <=> cis-Aconitate + H2O (R01900, EC 4.2.1.3). Catalysed by aconitate hydratase: acnA.
Step 4: Isocitrate => Glyoxylate. Reaction R00479. No gene is listed for this step.
Step 5: Acetyl-CoA + Glyoxylate => (S)-Malate. Reaction R00472 or R00473 then R10612. No gene is listed for this step.
Step 6: (S)-Malate <=> Oxaloacetate. (S)-Malate + NAD+ <=> Oxaloacetate + NADH + H+ (R00342, EC 1.1.1.37). Catalysed by malate dehydrogenase: mdh (CbuG_0769).

[Further reactions]
Acetyl-CoA => Acetoacetyl-CoA. 2 Acetyl-CoA <=> CoA + Acetoacetyl-CoA (R00238, EC 2.3.1.9). Catalysed by acetyl-CoA C-acetyltransferase: CbuG_1031, CbuG_1424.
2-Phosphoglycolate => Glycolate. 2-Phosphoglycolate + H2O <=> Glycolate + Orthophosphate (R01334, EC 3.1.3.18). Catalysed by phosphoglycolate phosphatase: CbuG_0858.
Glycine => L-Serine. 5,10-Methylenetetrahydrofolate + Glycine + H2O <=> Tetrahydrofolate + L-Serine (R00945, EC 2.1.2.1). Catalysed by glycine hydroxymethyltransferase: glyA (CbuG_0597).
Glycine => Ammonia. Glycine + Tetrahydrofolate + NAD+ <=> 5,10-Methylenetetrahydrofolate + Ammonia + CO2 + NADH + H+ (R01221, EC 1.4.1.27). Catalysed by glycine cleavage system P protein (glycine dehydrogenase) subunit 1: gvcPA (CbuG_0096); glycine cleavage system P protein (glycine dehydrogenase) subunit 2: gvcPB (CbuG_0095); dihydrolipoyl dehydrogenase: lpdA (CbuG_1549); glycine cleavage system T protein (aminomethyltransferase): gvcT (CbuG_0098); glycine cleavage system H protein: gvcH (CbuG_0097).
L-Glutamate => L-Glutamine. ATP + L-Glutamate + Ammonia <=> ADP + Orthophosphate + L-Glutamine (R00253, EC 6.3.1.2). Catalysed by glutamine synthetase: glnA (CbuG_1510).
4-Hydroxy-2-oxoglutarate <=> Pyruvate + Glyoxylate (R00470, EC 4.1.3.42). Catalysed by 2-dehydro-3-deoxyphosphogluconate aldolase / (4S)-4-hydroxy-2-oxoglutarate aldolase: eda (CbuG_0732).

[Compounds on the reference map, across all species]
Oxygen; CO2; Ammonia; Pyruvate; Acetyl-CoA; L-Glutamate; 2-Oxoglutarate; Hydrogen peroxide; Acetate; Oxaloacetate; Glycine; Succinate; Glyoxylate; Formate; L-Glutamine; L-Serine; Succinyl-CoA; Propanoyl-CoA; Glycerone phosphate; Butanoyl-CoA; (S)-Malate; Citrate; Glycolate; Hydroxypyruvate; 3-Phospho-D-glycerate; Oxalate; D-Glycerate; Glycolaldehyde; Isocitrate; Oxalyl-CoA; Acetoacetyl-CoA; cis-Aconitate; meso-Tartaric acid; 2-Phospho-D-glycerate; (S)-Methylmalonyl-CoA; Formyl-CoA; Crotonoyl-CoA; Pentanoyl-CoA; (R,R)-Tartaric acid; Dihydroxyfumarate; 2-Phosphoglycolate; 4-Hydroxy-2-oxoglutarate; 2-Hydroxy-3-oxopropanoate; D-Ribulose 1,5-bisphosphate; (R)-Methylmalonyl-CoA; Ethylene glycol; Mesaconate; 3-Ethylmalate; 3-Oxalomalate; 3-Propylmalate; Formyl phosphate; 2-Hydroxy-3-oxoadipate; 2-Hydroxy-3-oxosuccinate; trans-2,3-Epoxysuccinate; (R)-3-Hydroxybutanoyl-CoA; L-threo-3-Methylaspartate; L-Malyl-CoA; L-erythro-3-Methylmalyl-CoA; 2-Methylfumaryl-CoA; N-Formylderivatives; (2S)-Ethylmalonyl-CoA; (2S)-Methylsuccinyl-CoA; (2R)-Ethylmalonyl-CoA; D-Ribulose 1-phosphate

[Modules complete in this genome]
Glycine cleavage system (M00621)

[Related pathways]
Glycolysis / Gluconeogenesis; Citrate cycle (TCA cycle); Pentose phosphate pathway; Ascorbate and aldarate metabolism; Fatty acid degradation; Purine metabolism; Alanine, aspartate and glutamate metabolism; Glycine, serine and threonine metabolism; Pyruvate metabolism; Carbon fixation by Calvin cycle; Vitamin B6 metabolism; Nitrogen metabolism
